AGORA2 Salmonella enterica subsp enterica serovar Typhi str BL196: Nucleotide sugar metabolism
Organism: Salmonella enterica subsp enterica serovar Typhi str BL196
6 reactions and 15 genes.

reaction | equation | compartment | EC | gene rule | PMID
AGPGT: GTP:alpha-D-glucose-1-phosphate guanylyltransferase | D-Glucose 1-phosphate + GTP + H+ -> GDP-glucose + Diphosphate | cytosol | - | WP_000011583.1 or STBL196_RS0106645 | -
DDOGE: CDP-3,6-dideoxy-D-glucose 2-epimerase | CDP-3,6-dideoxy-D-glucose <-> CDP-3,6-dideoxy-D-mannose | cytosol | - | STBL196_RS0122410 | -
G1PAT: ADP:glucose-1-phosphate adenylyltransferase | ADP + D-Glucose 1-phosphate + H+ <-> ADP alpha-D-glucoside(2-) + phosphate | cytosol | - | WP_001092273.1 | -
G1PTT: Glucose-1-Phosphate Thymidylyltransferase | dTTP + D-Glucose 1-phosphate + H+ -> dTDP-glucose(2-) + Diphosphate | cytosol | 2.7.7.24 | WP_000676077.1 or WP_000857536.1 or STBL196_RS0111705 or STBL196_RS0122425 | -
TDPGDH: DTDPglucose 4, 6-Dehydratase | dTDP-glucose(2-) -> dTDP-4-dehydro-6-deoxy-alpha-D-glucose(2-) + H2O | cytosol | 4.2.1.46 | STBL196_RS0111695 or WP_000697846.1 or STBL196_RS0122420 or WP_000822139.1 or STBL196_RS0111740 | -
R5PPT: ATP:D-ribose-5-phosphate 1-phosphotransferase | ATP + alpha-D-Ribose 5-phosphate <-> ADP + H+ + D-Ribose 1,5-bisphosphate | cytosol | - | WP_000068097.1 or STBL196_RS0123460 | -

Genes: WP_000011583.1, STBL196_RS0106645, STBL196_RS0122410, WP_001092273.1, WP_000676077.1, WP_000857536.1, STBL196_RS0111705, STBL196_RS0122425, WP_000068097.1, STBL196_RS0123460, STBL196_RS0111695, WP_000697846.1, STBL196_RS0122420, WP_000822139.1, STBL196_RS0111740